Phenylalanine metabolism in Methylobacterium extorquens (strain PA1)
Subsystem of Path2Models BMID000000141395, a genome-scale metabolic model of Methylobacterium extorquens (strain PA1). It holds 19 reactions and 30 genes.
The model assigns no subsystems; reactions are grouped by the KEGG pathway of their KEGG reaction, so a group may be only a fragment of its pathway. Arrows are two-way because the pipeline did not curate directions.

reaction | equation | compartment | EC | gene rule | PMID
L-Phenylalanine:2-oxoglutarate aminotransferase | 2-oxoglutarate + L-phenylalanine <=> keto-phenylpyruvate + L-glutamate | intracellular | 2.6.1.1, 2.6.1.24, 2.6.1.42, 2.6.1.5, 2.6.1.57, 2.6.1.58, 2.6.1.60, 2.6.1.7, 2.6.1.9 | Mext_1593 or Mext_2070 or MetaCyc_GI32_685_MONOMER | -
D-Phenylalanine:2-oxoglutarate aminotransferase | 2-oxoglutarate + D-phenylalanine zwitterion <=> keto-phenylpyruvate + D-glutamate | intracellular | 2.6.1.21 | Mext_0997 | -
L-phenylalanine:NAD+ oxidoreductase (deaminating) | H2O + NAD(+) + L-phenylalanine <=> H(+) + NADH(2-) + NH4(+) + keto-phenylpyruvate | intracellular | 1.4.1.20, 1.4.1.9 | Mext_1593 or Mext_2070 | -
trans-cinnamate,NADH:oxygen oxidoreductase (2,3-hydroxylating) | H(+) + NADH(2-) + dioxygen + (2E)-3-phenylprop-2-enoate <=> (2E)-3-(cis-5,6-dihydroxycyclohexa-1,3-dien-1-yl)prop-2-enoate + NAD(+) | intracellular | 1.14.12.19 | Mext_0977 | -
3-phenylpropanoate,NADH:oxygen oxidoreductase (2,3-hydroxylating) | H(+) + NADH(2-) + 3-phenylpropionate + dioxygen <=> 3-(cis-5,6-dihydroxycyclohexa-1,3-dienyl)propanoate + NAD(+) | intracellular | 1.14.12.19 | Mext_0977 | -
(S)-3-hydroxyacyl-CoA:NAD+ oxidoreductase | H(+) + NADH(2-) + 3-oxoadipyl-CoA(5-) <=> 3-hydroxyadipyl-CoA + NAD(+) | intracellular | 1.1.1.157, 1.1.1.35 | Mext_1544 or Mext_3241 or MetaCyc_GI32_3293_MONOMER | -
(3S)-3-hydroxyacyl-CoA hydro-lyase | H2O + 2,3-didehydroadipoyl-CoA <=> 3-hydroxyadipyl-CoA | intracellular | 4.2.1.17 | Mext_4237 or Mext_3241 | -
acetaldehyde:NAD+ oxidoreductase (CoA-acetylating) | H(+) + NADH(2-) + acetyl-CoA(4-) <=> CoA + acetaldehyde + NAD(+) | intracellular | 1.2.1.10 | MetaCyc_GI32_3475_MONOMER or MetaCyc_GI32_4262_MONOMER | -
Phenylethylalcohol:NAD+ oxidoreductase | H(+) + NADH(2-) + phenylacetaldehyde <=> 2-phenylethanol + NAD(+) | intracellular | 1.1.1.1, 1.1.1.90 | MetaCyc_GI32_978_MONOMER or MetaCyc_GI32_1040_MONOMER or MetaCyc_GI32_1719_MONOMER or MetaCyc_GI32_2287_MONOMER or MetaCyc_GI32_2350_MONOMER or MetaCyc_GI32_2499_MONOMER or MetaCyc_GI32_2963_MONOMER or MetaCyc_GI32_3198_MONOMER or MetaCyc_GI32_3567_MONOMER or MetaCyc_GI32_3958_MONOMER or MetaCyc_GI32_4602_MONOMER | -
Phenethylamine:oxygen oxidoreductase (deaminating) | H2O + dioxygen + phenylethylamine <=> NH4(+) + hydrogen peroxide + phenylacetaldehyde | intracellular | 1.4.3.21, 1.4.3.22, 1.4.3.4, 1.4.3.6 | Mext_4367 | -
2-phenylacetamide amidohydrolase | H(+) + H2O + 2-phenylacetamide <=> H(+) + NH4(+) + phenylacetate | intracellular | 3.5.1.4 | Mext_3372 | -
L-Phenylalanine:oxygen oxidoreductase (deaminating) | H2O + dioxygen + L-phenylalanine <=> NH4(+) + keto-phenylpyruvate + hydrogen peroxide | intracellular | 1.4.3.2 | Mext_1593 or Mext_2070 | -
L-phenylalanine:pyruvate aminotransferase | pyruvate + L-phenylalanine <=> keto-phenylpyruvate + L-alanine zwitterion | intracellular | 2.6.1.58 | Mext_1593 or Mext_2070 | -
Phenylacetate:CoA ligase | diphosphate(3-) + AMP + phenylacetyl-CoA(4-) <=> CoA + ATP + phenylacetate | intracellular | 6.2.1.-, 6.2.1.30 | Mext_3567 | -
N-Benzoylglycine amidohydrolase | benzoate + glycine <=> N-benzoylglycine + H2O | intracellular | 3.5.1.32 | Mext_2692 or Mext_4317 or MetaCyc_GI32_2740_MONOMER or MetaCyc_GI32_4374_MONOMER | -
2-oxepin-2(3H)-ylideneacetyl-CoA hydrolyase | H2O + oxepin-CoA <=> 3-oxo-5,6-dehydrosuberyl-CoA semialdehyde | intracellular | 3.7.1.16 | - | -
3-oxo-5,6-dehydrosuberyl-CoA semialdehyde:NADP+ oxidoreductase | H2O + 3-oxo-5,6-dehydrosuberyl-CoA semialdehyde + NADP(+) <=> 2 H(+) + 3-oxo-5,6-dehydrosuberyl-CoA + NADPH | intracellular | 1.17.1.7 | - | -
2-(1,2-epoxy-1,2-dihydrophenyl)acetyl-CoA isomerase | oxepin-CoA <=> 2-(1,2-epoxy-1,2-dihydrophenyl)acetyl-CoA | intracellular | 5.3.3.18 | MetaCyc_GI32_4711_MONOMER | -
phenylacetyl-CoA:oxygen oxidoreductase (1,2-epoxidizing) | H2O + 2-(1,2-epoxy-1,2-dihydrophenyl)acetyl-CoA + NADP(+) <=> H(+) + dioxygen + phenylacetyl-CoA(4-) + NADPH | intracellular | 1.14.13.149 | - | -

Genes: Mext_3567, Mext_4367, Mext_1593, Mext_2070, MetaCyc_GI32_685_MONOMER, Mext_0997, Mext_3372, Mext_0977, Mext_2692, Mext_4317, MetaCyc_GI32_2740_MONOMER, MetaCyc_GI32_4374_MONOMER, Mext_4237, Mext_3241, Mext_1544, MetaCyc_GI32_3293_MONOMER, MetaCyc_GI32_3475_MONOMER, MetaCyc_GI32_4262_MONOMER, MetaCyc_GI32_4711_MONOMER, MetaCyc_GI32_978_MONOMER, MetaCyc_GI32_1040_MONOMER, MetaCyc_GI32_1719_MONOMER, MetaCyc_GI32_2287_MONOMER, MetaCyc_GI32_2350_MONOMER, MetaCyc_GI32_2499_MONOMER, MetaCyc_GI32_2963_MONOMER, MetaCyc_GI32_3198_MONOMER, MetaCyc_GI32_3567_MONOMER, MetaCyc_GI32_3958_MONOMER, MetaCyc_GI32_4602_MONOMER